AGORA2 Helicobacter pylori Hp M6: Ubiquinone and other terpenoid-quinone biosynthesis
Organism: Helicobacter pylori Hp M6
19 reactions and 8 genes.
Reactions are grouped by the subsystem they have in other AGORA2 strains.

1. S-adenosylmethione:2-demthylmenaquinone methyltransferase (menaquinone 8)
   2-Demethylmenaquinone 8 + S-Adenosyl-L-methionine <-> S-Adenosyl-L-homocysteine + H+ + Menaquinone 8  (cytoplasm)
   Genes: 992122.3.158.peg

2. Chorismate dehydratase
   chorismate -> 3-[(1-Carboxyvinyl)oxy]benzoate + H2O  (cytoplasm)
   Genes: 992122.3.1077.peg

3. Aminodeoxyfutalosine synthase
   3-[(1-Carboxyvinyl)oxy]benzoate + S-Adenosyl-L-methionine + H2O -> 6-Amino-6-deoxyfutalosine + Bicarbonate + L-methionine  (cytoplasm)
   Genes: 992122.3.949.peg

4. Aminodeoxyfutalosine deaminase
   6-Amino-6-deoxyfutalosine + H2O -> Futalosinate + Ammonium  (cytoplasm)
   Genes: 992122.3.399.peg

5. Futalosine hydrolase
   Futalosinate + H2O -> Dehypoxanthine futalosinate + Hypoxanthine  (cytoplasm)
   Genes: 992122.3.399.peg

6. Dehypoxanthine futalosine:S-adenosyl-L-methionine oxidoreductase (cyclizing)
   S-Adenosyl-L-methionine + Dehypoxanthine futalosinate -> Cyclic dehypoxanthine futalosine + 5-Deoxyadenosine + H+ + L-methionine  (cytoplasm)
   Genes: 992122.3.951.peg

7. 1,4-dihydroxy-6-naphthoate synthase (predicted reaction)
   Cyclic dehypoxanthine futalosine -> 1,4-dihydroxy-6-naphthoate + D-Glyceraldehyde  (cytoplasm)
   Genes: 992122.3.458.peg

8. 1,4-dihydroxy-6-naphthoate octaprenyltransferase (predicted reaction)
   1,4-dihydroxy-6-naphthoate + H+ + all-trans-Octaprenyl diphosphate -> 2-Demethylmenaquinol 8 + CO2 + Diphosphate  (cytoplasm)
   Genes: 992122.3.52.peg or 992122.3.1635.peg

9. S-adenosylmethione:2-demthylmenaquinole methyltransferase (menaquinone 8), EC 2.1.1.163
   2-Demethylmenaquinol 8 + S-Adenosyl-L-methionine -> S-Adenosyl-L-homocysteine + H+ + Menaquinol 8  (cytoplasm)

10. Aminodeoxyfutalosine nucleosidase
   6-Amino-6-deoxyfutalosine + H2O -> Adenine + Dehypoxanthine futalosinate + H+  (cytoplasm)
   Genes: 992122.3.399.peg

11. Chorismate pyruvate lyase, EC 4.1.3.40
   chorismate -> 4-hydroxybenzoate + Pyruvate  (cytoplasm)

12. Hydroxybenzoate octaprenyltransferase, EC 2.5.1.39
   4-hydroxybenzoate + all-trans-Octaprenyl diphosphate -> 3-Octaprenyl-4-hydroxybenzoate + Diphosphate  (cytoplasm)

13. Octaprenyl-hydroxybenzoate decarboxylase, EC 4.1.1.-
   3-Octaprenyl-4-hydroxybenzoate + H+ -> 2-Octaprenylphenol + CO2  (cytoplasm)

14. 2-Octaprenylphenol hydroxylase (anaerobic)
   2-Octaprenylphenol + 2 ATP + 3 H2O + NAD+ -> 2-Octaprenyl-6-hydroxyphenol + 2 ADP + 3 H+ + NADH + 2 phosphate  (cytoplasm)

15. 2-octaprenyl-6-hydroxyphenol methylase, EC 2.1.1.222, 2.1.1.64
   2-Octaprenyl-6-hydroxyphenol + S-Adenosyl-L-methionine -> 2-Octaprenyl-6-methoxyphenol + S-Adenosyl-L-homocysteine + H+  (cytoplasm)

16. 2-octaprenyl-6-methoxyphenol hydroxylase (anaerobic), EC 1.14.13.-
   2-Octaprenyl-6-methoxyphenol + 2 ATP + 3 H2O + NAD+ -> 2-Octaprenyl-6-methoxy-1,4-benzoquinol + 2 ADP + 3 H+ + NADH + 2 phosphate  (cytoplasm)

17. 2-Octaprenyl-6-methoxy-benzoquinol methylase, EC 2.1.1.201
   2-Octaprenyl-6-methoxy-1,4-benzoquinol + S-Adenosyl-L-methionine -> 2-Octaprenyl-3-methyl-6-methoxy- 1,4-benzoquinol + S-Adenosyl-L-homocysteine + H+  (cytoplasm)

18. 2-Octaprenyl-3-methyl-6-methoxy-1,4-benzoquinol hydroxylase (anaerobic), EC 1.14.13.-
   2-Octaprenyl-3-methyl-6-methoxy- 1,4-benzoquinol + 2 ATP + 3 H2O + NAD+ -> 2-Octaprenyl-3-methyl-5-hydroxy-6-methoxy-1,4-benzoquinol + 2 ADP + 3 H+ + NADH + 2 phosphate  (cytoplasm)

19. 3-Dimethylubiquinonol 3-methyltransferase, EC 2.1.1.64
   2-Octaprenyl-3-methyl-5-hydroxy-6-methoxy-1,4-benzoquinol + S-Adenosyl-L-methionine -> S-Adenosyl-L-homocysteine + H+ + Ubiquinol-8  (cytoplasm)

Genes: 992122.3.399.peg, 992122.3.949.peg, 992122.3.158.peg, 992122.3.1077.peg, 992122.3.52.peg, 992122.3.1635.peg, 992122.3.458.peg, 992122.3.951.peg